EMBL GEMs Vibrio cholerae O1 biovar El Tor str N16961: genome-scale metabolic model of Vibrio cholerae O1 biovar El Tor str N16961
Built automatically with CarveMe from the RefSeq genome (Machado et al. 2018, PMID 30192979).

The model has 1976 reactions, 1339 metabolites and 942 genes. Metabolites by compartment: cytosol 796, periplasm 299, extracellular space 244.
The model file names no subsystems; reactions are grouped by the subsystem or pathway that their identifiers have in BiGG, VMH, KEGG or MetaCyc, so a group may be only a fragment of its pathway.

Subsystems (reactions, genes):
- Exchange and demand reactions: 241, 0
- Transport, Outer Membrane Porin: 197, 11
- Transport, Inner Membrane: 171, 108
- Cofactor and Prosthetic Group Biosynthesis: 163, 154
- Glycerophospholipid metabolism: 151, 22
- Nucleotide Salvage Pathway: 122, 67
- Cell Envelope Biosynthesis: 107, 33
- Alternate Carbon Metabolism: 77, 77
- Transport: 76, 103
- Membrane Lipid Metabolism: 55, 23
- Inorganic Ion Transport and Metabolism: 46, 49
- Transport, extracellular: 41, 39
- Transport, Outer Membrane: 37, 22
- Murein Recycling: 33, 29
- Oxidative Phosphorylation: 31, 37
- Arginine and proline metabolism: 30, 26
- Lipopolysaccharide Biosynthesis / Recycling: 23, 22
- Purine and Pyrimidine Biosynthesis: 22, 21
- Glycolysis / Gluconeogenesis: 21, 30
- Tyrosine, Tryptophan, and Phenylalanine Metabolism: 20, 19
- PHAs Metabolism: 16, 2
- Valine, leucine, and isoleucine metabolism: 16, 15
- Reactions with no subsystem: 15, 10
- Threonine and Lysine Metabolism: 14, 18
- Histidine metabolism: 14, 13
- Pyruvate metabolism: 13, 20
- Cysteine Metabolism: 13, 29
- Methionine Metabolism: 13, 13
- Pentose phosphate pathway: 13, 11
- Citric Acid Cycle: 12, 19
- Glycine and Serine Metabolism: 12, 16
- Murein Biosynthesis: 12, 8
- Folate Metabolism: 11, 7
- Alanine and Aspartate Metabolism: 9, 11
- Nitrogen metabolism: 7, 5
- Anaplerotic Reactions: 7, 10
- Lysine metabolism: 6, 3
- Aromatic Compounds Degradation, B Ketoadipate pathway: 5, 2
- 4 hydroxyphenylacetate catabolism: 5, 3
- Fatty Acid Metabolism: 5, 4
- Amino acids and related molecules: 5, 2
- Glutamate metabolism: 5, 9
- Vitamins and Cofactor Biosynthesis: 4, 2
- Methylglyoxal Metabolism: 4, 7
- NAD Metabolism: 4, 2
- Amino Acid Metabolism: 3, 3
- Sulfur metabolism: 3, 4
- Fatty acid activation: 3, 3
- Carbohydrates and related molecules: 3, 2
- Glyoxylate and dicarboxylate metabolism: 3, 4
- Glycine, serine, alanine, and threonine metabolism: 3, 3
- Fatty Acid Degradation: 2, 2
- Nucleotides: 2, 1
- Glycerolipid metabolism: 2, 3
- Riboflavin metabolism: 2, 2
- Phosphate and sulfur: 2, 1
- Central Metabolism: 2, 2
- Galactose metabolism: 2, 0
- Tyrosine metabolism: 2, 1
- Biomass and maintenance functions: 2, 3
- Respiration: 2, 2
- Benzoate degradation: 1, 1
- Urea cycle and metabolism of amino groups: 1, 2
- Carbohydrate Metabolism: 1, 1
- Propanoate metabolism: 1, 2
- IMP Biosynthesis: 1, 2
- ARG transport: 1, 1
- Alternate Carbon and Nitrogen source, Amines and Polyamines Metabolism: 1, 0
- Cellulose Metabolism: 1, 1
- Other Amino Acid Metabolism: 1, 1
- Nucleotide Metabolism: 1, 2
- Pyrimidine metabolism: 1, 2
- Tetrahydrobiopterin: 1, 0
- Membrane bioenergetics: 1, 1
- Glyoxylate Metabolism: 1, 1
- Calvin cycle/Pentose phosphate pathway: 1, 1
- Butanoate metabolism: 1, 1
- Channel-type facilitator: 1, 5
- Polyprenyl Metabolism: 1, 1
- Inositol phosphate metabolism: 1, 0
- Wood Ljungadhl Pathway: 1, 0
- Other: 1, 0
- Nitrite metabolism: 1, 1
- Aromatic Acid Breakdown: 1, 5
- Homogentisate Pathway: 1, 1
- Putative Transporters: 1, 0
- Vitamin B6 metabolism: 1, 1
- Raffinose Metabolism: 1, 1
- Alternate Carbon source: 1, 0
- Oxidoreduction of electron transfer metabolites: 1, 1
- SUCC transport: 1, 1
- FUM transport: 1, 2
- Cofactor and Prosthetic Group Metabolism: 1, 3
- Thiamine metabolism: 1, 0
- Tryptophan metabolism: 1, 2

Biomass reaction Biomass reaction: 0.000215957 10-Formyltetrahydrofolate + 0.497466 L-Alanine + 0.000215957 S-Adenosyl-L-methionine + 0.286451 L-Arginine + 0.233442 L-Asparagine + 0.233442 L-Aspartate + 52.4155 ATP + 0.00504062 Calcium + 0.00504062 Chloride + 0.000557809 Coenzyme A + 9.68419e-05 Co2+ + 0.129292 CTP + 0.000686609 Cu2+ + 0.0886878 L-Cysteine + 0.0253397 DATP + 0.0261638 DCTP + 0.0261638 DGTP + 0.0253397 DTTP + 0.000215957 Flavin adenine dinucleotide oxidized + 0.00650293 Fe2+ + 0.00756142 Fe3+ + 0.254849 L-Glutamine + 0.254849 L-Glutamate + 0.59329 Glycine + 0.208303 GTP + 47.0666 H2O + 0.0917461 L-Histidine + 0.281354 L-Isoleucine + 0.189029 Potassium + 0.436303 L-Leucine + 0.332324 L-Lysine + 0.148832 L-Methionine + 0.00840103 Magnesium + 0.000215957 5,10-Methylenetetrahydrofolate + 0.000669178 Mn2+ + 9.68419e-05 Menaquinol 8 + 0.00177318 Nicotinamide adenine dinucleotide + 0.000432883 Nicotinamide adenine dinucleotide phosphate + 0.179414 L-Phenylalanine + 0.214074 L-Proline + 0.000215957 Pyridoxal 5'-phosphate + 0.000215957 Riboflavin + 0.208977 L-Serine + 0.004201 Sulfate + 0.000215957 5,6,7,8-Tetrahydrofolate + 0.000215957 Thiamine diphosphate + 0.245675 L-Threonine + 0.0550478 L-Tryptophan + 0.133541 L-Tyrosine + 0.0968419 Undecaprenyl-diphospho-N-acetylmuramoyl-(N-acetylglucosamine)-L-ala-D-glu-meso-2,6-diaminopimeloyl-D-ala-D-ala + 0.139553 UTP + 0.409798 L-Valine + 0.000330231 Zinc => 52.2462 ADP + 52.2462 H+ + 52.242 Phosphate + 0.749462 Diphosphate